Cell Envelope Biosynthesis in an organism or community that the file does not name
Subsystem of 644 (emmaatlls/git_repository_emma), a genome-scale metabolic model of an organism or community that the file does not name. It holds 43 reactions and 40 genes.
The model file names no subsystems; reactions are grouped by the subsystem or pathway that their identifiers have in BiGG, VMH, KEGG or MetaCyc, so a group may be only a fragment of its pathway.

1. 3-hydroxyacyl-[acyl-carrier-protein] dehydratase (n-C14:0), EC 2.3.1.-, 2.3.1.85, 2.3.1.86, 4.2.1.59, 4.2.1.61
   (R)-3-Hydroxytetradecanoyl-[acyl-carrier protein] -> H2O + Trans-Tetradec-2-enoyl-[acyl-carrier protein]  (cytosol)
   Genes: JMCDPC_01095 or JMCDPC_02366

2. Enoyl-[acyl-carrier-protein] reductase (NADH) (n-C14:0), EC 2.3.1.-
   H+ + NADH + Trans-Tetradec-2-enoyl-[acyl-carrier protein] -> Myristoyl-ACP (n-C14:0ACP) + NAD+  (cytosol)
   Genes: JMCDPC_02102 or JMCDPC_03546

3. Enoyl-[acyl-carrier-protein] reductase (NADPH) (n-C14:0), EC 2.3.1.86
   H+ + NADPH + Trans-Tetradec-2-enoyl-[acyl-carrier protein] -> Myristoyl-ACP (n-C14:0ACP) + NADP+  (cytosol)
   Genes: JMCDPC_03546

4. 3-oxoacyl-[acyl-carrier-protein] reductase (n-C4:0), EC 1.1.1.100
   Acetoacetyl-ACP + H+ + NADPH <-> (3R)-3-Hydroxyacyl-[acyl-carrier protein] + NADP+  (cytosol)
   Genes: JMCDPC_00695 or JMCDPC_03061 or JMCDPC_03939 or JMCDPC_04318

5. 3-hydroxyacyl-[acyl-carrier-protein] dehydratase (n-C4:0), EC 4.2.1.58
   (3R)-3-Hydroxyacyl-[acyl-carrier protein] -> But-2-enoyl-[acyl-carrier protein] + H2O  (cytosol)
   Genes: JMCDPC_01095 or JMCDPC_02366

6. Acyl-[acyl-carrier-protein] synthetase  (n-C18:1)
   Acyl carrier protein + ATP + Octadecenoate (n-C18:1) -> AMP + Cis-octadec-11-enoyl-[acyl-carrier protein] (n-C18:1) + Diphosphate  (cytosol)
   Genes: JMCDPC_03938

7. D-alanine-D-alanine ligase (reversible), EC 6.3.2.4
   2 D-Alanine + ATP <-> ADP + D-Alanyl-D-alanine + H+ + Phosphate  (cytosol)
   Genes: JMCDPC_01242

8. UDP-N-acetylmuramoyl-L-alanyl-D-glutamyl-meso-2,6-diaminopimeloyl-D-alanyl-D-alanine synthetase, EC 6.3.2.10
   D-Alanyl-D-alanine + ATP + UDP-N-acetylmuramoyl-L-alanyl-D-gamma-glutamyl-meso-2,6-diaminopimelate -> ADP + H+ + Phosphate + UDP-N-acetylmuramoyl-L-alanyl-D-glutamyl-meso-2,6-diaminopimeloyl-D-alanyl-D-alanine  (cytosol)
   Genes: JMCDPC_01236

9. Phospho-N-acetylmuramoyl-pentapeptide-transferase (meso-2,6-diaminopimelate), EC 2.7.8.13
   Undecaprenyl phosphate + UDP-N-acetylmuramoyl-L-alanyl-D-glutamyl-meso-2,6-diaminopimeloyl-D-alanyl-D-alanine -> Undecaprenyl-diphospho-N-acetylmuramoyl-L-alanyl-D-glutamyl-meso-2,6-diaminopimeloyl-D-alanyl-D-alanine + UMP  (cytosol)
   Genes: JMCDPC_01237

10. UDP-N-acetylglucosamine-N-acetylmuramyl-(pentapeptide)pyrophosphoryl-undecaprenol N-acetylglucosamine transferase, EC 2.4.1.227
   UDP-N-acetyl-D-glucosamine + Undecaprenyl-diphospho-N-acetylmuramoyl-L-alanyl-D-glutamyl-meso-2,6-diaminopimeloyl-D-alanyl-D-alanine -> H+ + Undecaprenyl-diphospho-N-acetylmuramoyl-(N-acetylglucosamine)-L-ala-D-glu-meso-2,6-diaminopimeloyl-D-ala-D-ala + UDP  (cytosol)
   Genes: JMCDPC_01240

11. Ethanolamine ammonia-lyase, EC 4.3.1.7
   Ethanolamine -> Acetaldehyde + Ammonium  (cytosol)
   Genes: JMCDPC_01047 or (JMCDPC_01046 and JMCDPC_01047)

12. Fatty-acid-CoA ligase (decanoate transport via vectoral Co-A coupling)
   ATP [cytosol] + CoA [cytosol] + Decanoate (n-C10:0) [periplasm] + H+ [periplasm] -> AMP [cytosol] + Decanoyl-CoA (n-C10:0CoA) [cytosol] + H+ [cytosol] + Diphosphate [cytosol]
   Genes: JMCDPC_00043 or JMCDPC_00985 or JMCDPC_04644

13. Fatty-acid-CoA ligase (dodecanoate transport via vectoral Co-A coupling)
   ATP [cytosol] + CoA [cytosol] + Dodecanoate (n-C12:0) [periplasm] + H+ [periplasm] -> AMP [cytosol] + Dodecanoyl-CoA (n-C12:0CoA) [cytosol] + H+ [cytosol] + Diphosphate [cytosol]
   Genes: JMCDPC_00043 or JMCDPC_00985 or JMCDPC_04644

14. Fatty-acid-CoA ligase (tetradecanoate transport via vectoral Co-A coupling)
   ATP [cytosol] + CoA [cytosol] + H+ [periplasm] + Tetradecanoate (n-C14:0) [periplasm] -> AMP [cytosol] + H+ [cytosol] + Diphosphate [cytosol] + Tetradecanoyl-CoA (n-C14:0CoA) [cytosol]
   Genes: JMCDPC_00043 or JMCDPC_00985 or JMCDPC_04644

15. Fatty-acid-CoA thioesterase (tetradecanoate), EC 3.1.2.2
   H2O + Tetradecanoyl-CoA (n-C14:0CoA) -> CoA + H+ + Tetradecanoate (n-C14:0)  (cytosol)
   Genes: JMCDPC_01981

16. Acyl-[acyl-carrier-protein] synthetase (n-C14:0), EC 6.2.1.20
   Acyl carrier protein + ATP + Tetradecanoate (n-C14:0) -> AMP + Myristoyl-ACP (n-C14:0ACP) + Diphosphate  (cytosol)
   Genes: JMCDPC_03938

17. Fatty-acid-CoA ligase (tetradecenoate transport via vectoral Co-A coupling)
   ATP [cytosol] + CoA [cytosol] + H+ [periplasm] + Tetradecenoate (n-C14:1) [periplasm] -> AMP [cytosol] + H+ [cytosol] + Diphosphate [cytosol] + Tetradecenoyl-CoA (n-C14:1CoA) [cytosol]
   Genes: JMCDPC_00043 or JMCDPC_00985 or JMCDPC_04644

18. Fatty-acid-CoA thioesterase (tetradecenoate)
   H2O + Tetradecenoyl-CoA (n-C14:1CoA) -> CoA + H+ + Tetradecenoate (n-C14:1)  (cytosol)

19. Fatty-acid-CoA ligase (hexadecanoate transport via vectoral Co-A coupling)
   ATP [cytosol] + CoA [cytosol] + H+ [periplasm] + Hexadecanoate (n-C16:0) [periplasm] -> AMP [cytosol] + H+ [cytosol] + Palmitoyl-CoA (n-C16:0CoA) [cytosol] + Diphosphate [cytosol]
   Genes: JMCDPC_00043 or JMCDPC_00985 or JMCDPC_04644

20. Fatty-acid-CoA thioesterase (hexadecanoate), EC 3.1.2.2, 3.1.2.22
   H2O + Palmitoyl-CoA (n-C16:0CoA) -> CoA + H+ + Hexadecanoate (n-C16:0)  (cytosol)
   Genes: JMCDPC_01981

21. Acyl-[acyl-carrier-protein] synthetase  (n-C16:0), EC 6.2.1.20
   Acyl carrier protein + ATP + Hexadecanoate (n-C16:0) -> AMP + Palmitoyl-ACP (n-C16:0ACP) + Diphosphate  (cytosol)
   Genes: JMCDPC_03938

22. Fatty-acid-CoA ligase (hexadecenoate transport via vectoral Co-A coupling)
   ATP [cytosol] + CoA [cytosol] + H+ [periplasm] + Hexadecenoate (n-C16:1) [periplasm] -> AMP [cytosol] + H+ [cytosol] + Hexadecenoyl-CoA (n-C16:1CoA) [cytosol] + Diphosphate [cytosol]
   Genes: JMCDPC_00043 or JMCDPC_00985 or JMCDPC_04644

23. Fatty-acid-CoA thioesterase (hexadecenoate)
   H2O + Hexadecenoyl-CoA (n-C16:1CoA) -> CoA + H+ + Hexadecenoate (n-C16:1)  (cytosol)
   Genes: JMCDPC_01981

24. Fatty-acid-CoA ligase (octadecanoate transport via vectoral Co-A coupling)
   ATP [cytosol] + CoA [cytosol] + H+ [periplasm] + Octadecanoate (n-C18:0) [periplasm] -> AMP [cytosol] + H+ [cytosol] + Diphosphate [cytosol] + Stearoyl-CoA (n-C18:0CoA) [cytosol]
   Genes: JMCDPC_00043 or JMCDPC_00985 or JMCDPC_04644

25. Fatty-acid-CoA ligase (octadecenoate transport via vectoral Co-A coupling)
   ATP [cytosol] + CoA [cytosol] + H+ [periplasm] + Octadecenoate (n-C18:1) [periplasm] -> AMP [cytosol] + H+ [cytosol] + Octadecenoyl-CoA (n-C18:1CoA) [cytosol] + Diphosphate [cytosol]
   Genes: JMCDPC_00043 or JMCDPC_00985 or JMCDPC_04644

26. Fatty-acid-CoA ligase (hexanoate transport via vectoral Co-A coupling)
   ATP [cytosol] + CoA [cytosol] + H+ [periplasm] + Hexanoate (n-C6:0) [periplasm] -> AMP [cytosol] + H+ [cytosol] + Hexanoyl-CoA (n-C6:0CoA) [cytosol] + Diphosphate [cytosol]
   Genes: JMCDPC_00043 or JMCDPC_00985 or JMCDPC_04644

27. Fatty-acid-CoA thioesterase (hexanoate)
   H2O + Hexanoyl-CoA (n-C6:0CoA) -> CoA + H+ + Hexanoate (n-C6:0)  (cytosol)

28. Fatty-acid-CoA ligase (octanoate transport via vectoral Co-A coupling)
   ATP [cytosol] + CoA [cytosol] + H+ [periplasm] + Octanoate (n-C8:0) [periplasm] -> AMP [cytosol] + H+ [cytosol] + Octanoyl-CoA (n-C8:0CoA) [cytosol] + Diphosphate [cytosol]
   Genes: JMCDPC_00043 or JMCDPC_00985 or JMCDPC_04644

29. Glucosamine-1-phosphate N-acetyltransferase, EC 2.3.1.157, 2.3.1.4
   Acetyl-CoA + D-Glucosamine 1-phosphate -> N-Acetyl-D-glucosamine 1-phosphate + CoA + H+  (cytosol)
   Genes: JMCDPC_02971 or JMCDPC_04573

30. UDP-N-acetylglucosamine diphosphorylase, EC 2.7.7.23
   N-Acetyl-D-glucosamine 1-phosphate + H+ + UTP -> Diphosphate + UDP-N-acetyl-D-glucosamine  (cytosol)
   Genes: JMCDPC_02971 or JMCDPC_04573

31. UDP-N-acetylglucosamine 1-carboxyvinyltransferase, EC 2.5.1.7
   Phosphoenolpyruvate + UDP-N-acetyl-D-glucosamine -> Phosphate + UDP-N-acetyl-3-O-(1-carboxyvinyl)-D-glucosamine  (cytosol)
   Genes: JMCDPC_01357 or JMCDPC_01522

32. UDP-N-acetylenolpyruvoylglucosamine reductase, EC 1.3.1.98
   H+ + NADPH + UDP-N-acetyl-3-O-(1-carboxyvinyl)-D-glucosamine -> NADP+ + UDP-N-acetylmuramate  (cytosol)
   Genes: JMCDPC_00844 or JMCDPC_03375

33. UDP-N-acetylmuramoyl-L-alanine synthetase, EC 6.3.2.8
   L-Alanine + ATP + UDP-N-acetylmuramate -> ADP + H+ + Phosphate + UDP-N-acetylmuramoyl-L-alanine  (cytosol)
   Genes: JMCDPC_01241 or JMCDPC_04392

34. UDP-N-acetylmuramoyl-L-alanyl-D-glutamate synthetase, EC 6.3.2.9
   ATP + D-Glutamate + UDP-N-acetylmuramoyl-L-alanine -> ADP + H+ + Phosphate + UDP-N-acetylmuramoyl-L-alanyl-D-glutamate  (cytosol)
   Genes: JMCDPC_01238

35. UDP-N-acetylmuramoyl-L-alanyl-D-glutamyl-meso-2,6-diaminopimelate synthetase, EC 6.3.2.13
   Meso-2,6-Diaminoheptanedioate + ATP + UDP-N-acetylmuramoyl-L-alanyl-D-glutamate -> ADP + H+ + Phosphate + UDP-N-acetylmuramoyl-L-alanyl-D-gamma-glutamyl-meso-2,6-diaminopimelate  (cytosol)
   Genes: JMCDPC_01235

36. UTP-glucose-1-phosphate uridylyltransferase (irreversible), EC 2.7.7.64, 2.7.7.9
   D-Glucose 1-phosphate + H+ + UTP -> Diphosphate + UDPglucose  (cytosol)
   Genes: JMCDPC_01847

37. Glutamine-fructose-6-phosphate transaminase, EC 2.6.1.16
   D-Fructose 6-phosphate + L-Glutamine -> D-Glucosamine 6-phosphate + L-Glutamate  (cytosol)
   Genes: JMCDPC_04569

38. Phosphoglucosamine mutase, EC 5.4.2.10
   D-Glucosamine 1-phosphate <-> D-Glucosamine 6-phosphate  (cytosol)
   Genes: JMCDPC_02381 or JMCDPC_02876

39. Glutamate racemase, EC 5.1.1.3
   D-Glutamate <-> L-Glutamate  (cytosol)
   Genes: JMCDPC_01038 or JMCDPC_03718

40. Myo-inositol 1-phosphatase, EC 3.1.3.25
   H2O + 1D-myo-Inositol 1-phosphate -> Myo-Inositol + Phosphate  (cytosol)
   Genes: JMCDPC_01955 or JMCDPC_03119

41. Undecaprenyl-diphosphatase
   H2O + Undecaprenyl diphosphate -> H+ + Phosphate + Undecaprenyl phosphate  (cytosol)
   Genes: JMCDPC_01934

42. GDP-mannose phyrophosphatase, EC 3.6.1.-, 3.6.1.21
   GDP-D-mannose + H2O -> GMP + 2 H+ + D-Mannose 1-phosphate  (cytosol)
   Genes: JMCDPC_02842

43. Mannose-1-phosphate guanylyltransferase (GDP), EC 2.7.7.22
   GDP + H+ + D-Mannose 1-phosphate -> GDP-D-mannose + Phosphate  (cytosol)
   Genes: JMCDPC_02271

Genes: JMCDPC_01095, JMCDPC_02366, JMCDPC_00695, JMCDPC_03061, JMCDPC_03939, JMCDPC_04318, JMCDPC_03938, JMCDPC_01242, JMCDPC_02102, JMCDPC_03546, JMCDPC_01047, JMCDPC_01046, JMCDPC_01981, JMCDPC_00043, JMCDPC_00985, JMCDPC_04644, JMCDPC_02971, JMCDPC_04573, JMCDPC_01847, JMCDPC_02842, JMCDPC_04569, JMCDPC_01038, JMCDPC_03718, JMCDPC_02271, JMCDPC_01955, JMCDPC_03119, JMCDPC_01237, JMCDPC_02381, JMCDPC_02876, JMCDPC_01235, JMCDPC_01357, JMCDPC_01522, JMCDPC_01240, JMCDPC_01238, JMCDPC_01241, JMCDPC_04392, JMCDPC_00844, JMCDPC_03375, JMCDPC_01934, JMCDPC_01236